Lactobacillus plantarum subsp. plantarum NC8 (Tjmoutinho/Lactobacillus): Transport
Organism: Lactiplantibacillus plantarum subsp. plantarum NC8
107 reactions and 114 genes.
The model file names no subsystems; reactions are grouped by the subsystem or pathway that their identifiers have in BiGG, VMH, KEGG or MetaCyc, so a group may be only a fragment of its pathway.

reaction | equation | compartment | EC | gene rule | PMID
hydrogenase (ubiquinone-8: 2 protons) | 2 H+ [cytosol] + H2 [cytosol] + Ubiquinone-8 [cytosol] → 2 H+ [extracellular] + Ubiquinol-8 [cytosol] | several | 1.18.99.1 | 1036177_._3_._peg_._1569 | -
L-methionine R-oxide transport via ABC system | H2O [cytosol] + ATP [cytosol] + L-methionine R-oxide [extracellular] → ADP [cytosol] + Phosphate [cytosol] + H+ [cytosol] + L-methionine R-oxide [cytosol] | several | - | (1036177_._3_._peg_._2070 or 1036177_._3_._peg_._2641 or 1036177_._3_._peg_._903) and (1036177_._3_._peg_._2071 or 1036177_._3_._peg_._2640 or 1036177_._3_._peg_._901) | -
Lead (Pb+2) ABC transporter | H2O [cytosol] + ATP [cytosol] + Pb [cytosol] → ADP [cytosol] + Phosphate [cytosol] + H+ [cytosol] + Pb [extracellular] | several | - | 1036177_._3_._peg_._305 or 1036177_._3_._peg_._334 or 1036177_._3_._peg_._81 | -
glycine transport in/out via proton symport | Glycine [extracellular] + H+ [extracellular] ⇌ Glycine [cytosol] + H+ [cytosol] | several | 2.A.3.1.- | 1036177_._3_._peg_._2126 or 1036177_._3_._peg_._2541 or 1036177_._3_._peg_._314 | -
oligopeptide-transporting ATPase | H2O [cytosol] + ATP [cytosol] + L-alanylglycine [extracellular] → ADP [cytosol] + Phosphate [cytosol] + H+ [cytosol] + L-alanylglycine [cytosol] | several | 3.6.3.23, 3.A.1.5.- | 1036177_._3_._peg_._1689 or 1036177_._3_._peg_._1687 or 1036177_._3_._peg_._1688 or (1036177_._3_._peg_._1279 or 1036177_._3_._peg_._1685 or 1036177_._3_._peg_._592 or 1036177_._3_._peg_._613 or 1036177_._3_._peg_._692 or 1036177_._3_._peg_._781 or 1036177_._3_._peg_._782) | -
Dipeptide transport via ABC system (ala-thr) | H2O [cytosol] + ATP [cytosol] + ala-L-Thr-L [extracellular] → ADP [cytosol] + Phosphate [cytosol] + H+ [cytosol] + ala-L-Thr-L [cytosol] | several | 3.A.1.5.- | 1036177_._3_._peg_._1689 or 1036177_._3_._peg_._1687 or 1036177_._3_._peg_._1688 or (1036177_._3_._peg_._1279 or 1036177_._3_._peg_._1685 or 1036177_._3_._peg_._592 or 1036177_._3_._peg_._613 or 1036177_._3_._peg_._692 or 1036177_._3_._peg_._781 or 1036177_._3_._peg_._782) | -
Dipeptide transport via ABC system (ala-glu) | H2O [cytosol] + ATP [cytosol] + ala-L-glu-L [extracellular] → ADP [cytosol] + Phosphate [cytosol] + H+ [cytosol] + ala-L-glu-L [cytosol] | several | 3.A.1.5.- | 1036177_._3_._peg_._1689 or 1036177_._3_._peg_._1687 or 1036177_._3_._peg_._1688 or (1036177_._3_._peg_._1279 or 1036177_._3_._peg_._1685 or 1036177_._3_._peg_._592 or 1036177_._3_._peg_._613 or 1036177_._3_._peg_._692 or 1036177_._3_._peg_._781 or 1036177_._3_._peg_._782) | -
salicin transport via PEP:Pyr PTS | Phosphoenolpyruvate [cytosol] + Salicin [extracellular] ⇌ Pyruvate [cytosol] + Salicin-6P [cytosol] | several | - | (1036177_._3_._peg_._1370 or 1036177_._3_._peg_._1785 or 1036177_._3_._peg_._449 or 1036177_._3_._peg_._463) and (1036177_._3_._peg_._1370 or 1036177_._3_._peg_._449 or 1036177_._3_._peg_._463) and (1036177_._3_._peg_._1370 or 1036177_._3_._peg_._449 or 1036177_._3_._peg_._463) and 1036177_._3_._peg_._1695 | -
D-glucosamine transport via PEP:Pyr PTS | Phosphoenolpyruvate [cytosol] + GLUM [extracellular] ⇌ Pyruvate [cytosol] + D-Glucosamine phosphate [cytosol] | several | - | 1036177_._3_._peg_._1695 | -
D-fructose transport via PEP:Pyr PTS | Phosphoenolpyruvate [cytosol] + D-Fructose [extracellular] ⇌ Pyruvate [cytosol] + D-fructose-1-phosphate [cytosol] | several | - | (1036177_._3_._peg_._2416 or 1036177_._3_._peg_._453 or 1036177_._3_._peg_._454) and (1036177_._3_._peg_._2416 or 1036177_._3_._peg_._453 or 1036177_._3_._peg_._454) and 1036177_._3_._peg_._1695 and 1036177_._3_._peg_._2416 | -
mannitol transport via PEP:Pyr PTS | Phosphoenolpyruvate [cytosol] + D-Mannitol [extracellular] ⇌ Pyruvate [cytosol] + D-mannitol-1-phosphate [cytosol] | several | - | 1036177_._3_._peg_._1695 and 1036177_._3_._peg_._810 and 1036177_._3_._peg_._810 and 1036177_._3_._peg_._812 | -
maltose transport via PEP:Pyr PTS | Phosphoenolpyruvate [cytosol] + Maltose [extracellular] ⇌ Pyruvate [cytosol] + maltose-6-phosphate [cytosol] | several | - | 1036177_._3_._peg_._1695 | -
sucrose transport via PEP:Pyr PTS | Phosphoenolpyruvate [cytosol] + Sucrose [extracellular] ⇌ Pyruvate [cytosol] + 6-Phosphosucrose [cytosol] | several | - | (1036177_._3_._peg_._219 or 1036177_._3_._peg_._770) and (1036177_._3_._peg_._219 or 1036177_._3_._peg_._770) and 1036177_._3_._peg_._1695 | -
Galactitol transport via PEP:Pyr PTS | Phosphoenolpyruvate [cytosol] + Dulcose [extracellular] ⇌ Pyruvate [cytosol] + Galactitol 1-phosphate [cytosol] | several | - | 1036177_._3_._peg_._1695 and 1036177_._3_._peg_._479 and 1036177_._3_._peg_._480 | -
N-Acetyl-D-glucosamine transport via PEP:Pyr PTS | Phosphoenolpyruvate [cytosol] + N-Acetyl-D-glucosamine [extracellular] ⇌ Pyruvate [cytosol] + N-Acetyl-D-glucosamine 6-phosphate [cytosol] | several | - | (1036177_._3_._peg_._10 or 1036177_._3_._peg_._2717) and (1036177_._3_._peg_._10 or 1036177_._3_._peg_._2717) and 1036177_._3_._peg_._1695 | -
arbutin transport via PEP:Pyr PTS | Phosphoenolpyruvate [cytosol] + Ursin [extracellular] ⇌ Pyruvate [cytosol] + Arbutin-6P [cytosol] | several | - | (1036177_._3_._peg_._1370 or 1036177_._3_._peg_._1785 or 1036177_._3_._peg_._449 or 1036177_._3_._peg_._463) and (1036177_._3_._peg_._1370 or 1036177_._3_._peg_._449 or 1036177_._3_._peg_._463) and (1036177_._3_._peg_._1370 or 1036177_._3_._peg_._449 or 1036177_._3_._peg_._463) and 1036177_._3_._peg_._1695 | -
D-sorbitol transport via PEP:Pyr PTS | Phosphoenolpyruvate [cytosol] + Sorbitol [extracellular] ⇌ Pyruvate [cytosol] + Sorbitol 6-phosphate [cytosol] | several | - | 1036177_._3_._peg_._1695 and 1036177_._3_._peg_._563 and 1036177_._3_._peg_._565 | -
D-mannose transport via PEP:Pyr PTS | Phosphoenolpyruvate [cytosol] + D-Mannose [extracellular] ⇌ Pyruvate [cytosol] + D-mannose-6-phosphate [cytosol] | several | - | 1036177_._3_._peg_._1153 or ((1036177_._3_._peg_._1151 or 1036177_._3_._peg_._1156 or 1036177_._3_._peg_._1157) and (1036177_._3_._peg_._1151 or 1036177_._3_._peg_._1156 or 1036177_._3_._peg_._1157) and 1036177_._3_._peg_._1152 and 1036177_._3_._peg_._1695) | -
D-glucose transport via PEP:Pyr PTS | D-Glucose [extracellular] + Phosphoenolpyruvate [cytosol] ⇌ Pyruvate [cytosol] + D-glucose-6-phosphate [cytosol] | several | - | 1036177_._3_._peg_._1695 | -
trehalose transport via PEP:Pyr PTS | Phosphoenolpyruvate [cytosol] + TRHL [extracellular] ⇌ Pyruvate [cytosol] + Trehalose 6-phosphate [cytosol] | several | - | (1036177_._3_._peg_._238 or 1036177_._3_._peg_._831 or 1036177_._3_._peg_._832) and (1036177_._3_._peg_._238 or 1036177_._3_._peg_._831 or 1036177_._3_._peg_._832) and 1036177_._3_._peg_._1695 | -
cellobiose transport via PEP:Pyr PTS | Phosphoenolpyruvate [cytosol] + CELB [extracellular] ⇌ Pyruvate [cytosol] + cellobiose 6-phoshate [cytosol] | several | - | ((1036177_._3_._peg_._148 or 1036177_._3_._peg_._1592 or 1036177_._3_._peg_._1786 or 1036177_._3_._peg_._444 or 1036177_._3_._peg_._45 or 1036177_._3_._peg_._848 or 1036177_._3_._peg_._987 or 1036177_._3_._peg_._990) and (1036177_._3_._peg_._1784 or 1036177_._3_._peg_._2910)) or (1036177_._3_._peg_._1785 or 1036177_._3_._peg_._2911 or 1036177_._3_._peg_._44) | -
Cadmium-translocating P-type ATPase | H2O [cytosol] + ATP [cytosol] + Cd2+ [cytosol] → ADP [cytosol] + Phosphate [cytosol] + H+ [cytosol] + Cd2+ [extracellular] | several | 3.6.3.3, 3.6.3.46, 3.A.3.-.- | 1036177_._3_._peg_._305 or 1036177_._3_._peg_._334 or 1036177_._3_._peg_._81 | -
ATP phosphohydrolase (glycerol-3-phosphate-importing) | H2O [cytosol] + ATP [cytosol] + Glycerol-3-phosphate [extracellular] → ADP [cytosol] + Phosphate [cytosol] + H+ [cytosol] + Glycerol-3-phosphate [cytosol] | several | 3.6.3.20, 7.6.2.j | 1036177_._3_._peg_._1732 or 1036177_._3_._peg_._1731 | -
H2Ot5 | H2O [cytosol] → H2O [extracellular] | several | - | - | -
Na+/glutamate symport | L-Glutamate [extracellular] + Na+ [extracellular] ⇌ L-Glutamate [cytosol] + Na+ [cytosol] | several | - | 1036177_._3_._peg_._2942 | -
L-arabinose transport via proton symport | H+ [extracellular] + L-Arabinose [extracellular] ⇌ H+ [cytosol] + L-Arabinose [cytosol] | several | - | 1036177_._3_._peg_._489 | -
oligopeptide-transporting ATPase | H2O [cytosol] + ATP [cytosol] + Cys-Gly [extracellular] → ADP [cytosol] + Phosphate [cytosol] + H+ [cytosol] + Cys-Gly [cytosol] | several | 3.6.3.23, 3.A.1.5.- | 1036177_._3_._peg_._1689 or 1036177_._3_._peg_._1687 or 1036177_._3_._peg_._1688 or (1036177_._3_._peg_._1279 or 1036177_._3_._peg_._1685 or 1036177_._3_._peg_._592 or 1036177_._3_._peg_._613 or 1036177_._3_._peg_._692 or 1036177_._3_._peg_._781 or 1036177_._3_._peg_._782) | -
D-gluconate transport via proton symport, reversible | H+ [extracellular] + GLCN [extracellular] ⇌ H+ [cytosol] + GLCN [cytosol] | several | - | 1036177_._3_._peg_._1672 | -
Ammonia transport via diffusion | NH3 [extracellular] ⇌ NH3 [cytosol] | several | - | 1036177_._3_._peg_._913 | -
iron (II) transport via ABC system | H2O [cytosol] + ATP [cytosol] + Fe2+ [extracellular] → ADP [cytosol] + Phosphate [cytosol] + H+ [cytosol] + Fe2+ [cytosol] | several | - | 1036177_._3_._peg_._1852 | -
oligopeptide-transporting ATPase | H2O [cytosol] + ATP [cytosol] + Gly-Met [extracellular] → ADP [cytosol] + Phosphate [cytosol] + H+ [cytosol] + Gly-Met [cytosol] | several | 3.6.3.23, 3.A.1.5.- | 1036177_._3_._peg_._1689 or 1036177_._3_._peg_._1687 or 1036177_._3_._peg_._1688 or (1036177_._3_._peg_._1279 or 1036177_._3_._peg_._1685 or 1036177_._3_._peg_._592 or 1036177_._3_._peg_._613 or 1036177_._3_._peg_._692 or 1036177_._3_._peg_._781 or 1036177_._3_._peg_._782) | -
phosphate-transporting ATPase | H2O [cytosol] + ATP [cytosol] + Phosphate [extracellular] ⇌ ADP [cytosol] + 2 Phosphate [cytosol] + H+ [cytosol] | several | 3.6.3.27, 3.A.1.7.-, 7.3.2.1 | (1036177_._3_._peg_._1229 or 1036177_._3_._peg_._1239) and (1036177_._3_._peg_._1242 or 1036177_._3_._peg_._1243) and 1036177_._3_._peg_._1240 and 1036177_._3_._peg_._1241 | -
nonpolar-amino-acid-transporting ATPase | H2O [cytosol] + ATP [cytosol] + L-Methionine [extracellular] → ADP [cytosol] + Phosphate [cytosol] + L-Methionine [cytosol] + H+ [cytosol] | several | 3.6.3.22 | (1036177_._3_._peg_._2070 or 1036177_._3_._peg_._2641 or 1036177_._3_._peg_._903) and (1036177_._3_._peg_._2071 or 1036177_._3_._peg_._2640 or 1036177_._3_._peg_._901) | -
cytochrome oxidase bo3 (ubiquinol-8: 2.5 protons) | 0.5 O2 [cytosol] + 2.5 H+ [cytosol] + Ubiquinol-8 [cytosol] → H2O [cytosol] + 2.5 H+ [extracellular] + Ubiquinone-8 [cytosol] | several | - | 1036177_._3_._peg_._1569 and 1036177_._3_._peg_._1570 | -
Choline ABC transport | H2O [cytosol] + ATP [cytosol] + Choline sulfate [extracellular] → ADP [cytosol] + Phosphate [cytosol] + H+ [cytosol] + Choline sulfate [cytosol] | several | - | 1036177_._3_._peg_._1948 | -
zinc transport via ABC system | H2O [cytosol] + ATP [cytosol] + Zn2+ [extracellular] → ADP [cytosol] + Phosphate [cytosol] + Zn2+ [cytosol] + H+ [cytosol] | several | 3.A.1.15.-, 7.2.2.s | 1036177_._3_._peg_._1013 | -
choline transport via ABC system | H2O [cytosol] + ATP [cytosol] + Choline [extracellular] → ADP [cytosol] + Phosphate [cytosol] + H+ [cytosol] + Choline [cytosol] | several | - | 1036177_._3_._peg_._1948 | -
oligopeptide-transporting ATPase | H2O [cytosol] + ATP [cytosol] + ala-L-asp-L [extracellular] → ADP [cytosol] + Phosphate [cytosol] + H+ [cytosol] + ala-L-asp-L [cytosol] | several | 3.6.3.23, 3.A.1.5.- | 1036177_._3_._peg_._1689 or 1036177_._3_._peg_._1687 or 1036177_._3_._peg_._1688 or (1036177_._3_._peg_._1279 or 1036177_._3_._peg_._1685 or 1036177_._3_._peg_._592 or 1036177_._3_._peg_._613 or 1036177_._3_._peg_._692 or 1036177_._3_._peg_._781 or 1036177_._3_._peg_._782) | -
Gly-Phe ABC transporters | H2O [cytosol] + ATP [cytosol] + Gly-Phe [extracellular] → ADP [cytosol] + Phosphate [cytosol] + H+ [cytosol] + Gly-Phe [cytosol] | several | 3.A.1.5.- | 1036177_._3_._peg_._1689 or 1036177_._3_._peg_._1687 or 1036177_._3_._peg_._1688 or (1036177_._3_._peg_._1279 or 1036177_._3_._peg_._1685 or 1036177_._3_._peg_._592 or 1036177_._3_._peg_._613 or 1036177_._3_._peg_._692 or 1036177_._3_._peg_._781 or 1036177_._3_._peg_._782) | -
D-serine transport via proton symport | H+ [extracellular] + D-Serine [extracellular] ⇌ H+ [cytosol] + D-Serine [cytosol] | several | 2.A.3.1.- | 1036177_._3_._peg_._2126 or 1036177_._3_._peg_._2541 or 1036177_._3_._peg_._314 | -
SERt2 | L-Serine [extracellular] + H+ [extracellular] ⇌ L-Serine [cytosol] + H+ [cytosol] | several | 2.A.42.-.- | (1036177_._3_._peg_._2126 or 1036177_._3_._peg_._2541 or 1036177_._3_._peg_._314) or 1036177_._3_._peg_._1033 | -
D-xylose transport in via proton symport | H+ [extracellular] + Xylose [extracellular] ⇌ H+ [cytosol] + Xylose [cytosol] | several | - | 1036177_._3_._peg_._489 or (1036177_._3_._peg_._1450 or 1036177_._3_._peg_._892) | -
ferrichrome transport via ABC system | H2O [cytosol] + ATP [cytosol] + Ferrichrome [extracellular] → ADP [cytosol] + Phosphate [cytosol] + H+ [cytosol] + Ferrichrome [cytosol] | several | - | 1036177_._3_._peg_._124 | -
D-methionine transport via ABC system | H2O [cytosol] + ATP [cytosol] + D-Methionine [extracellular] → ADP [cytosol] + Phosphate [cytosol] + H+ [cytosol] + D-Methionine [cytosol] | several | 7.4.2.j | (1036177_._3_._peg_._2070 or 1036177_._3_._peg_._2641 or 1036177_._3_._peg_._903) and (1036177_._3_._peg_._2071 or 1036177_._3_._peg_._2640 or 1036177_._3_._peg_._901) | -
Butyro-betaine ABC transport | H2O [cytosol] + ATP [cytosol] + Butyro-betaine [extracellular] → ADP [cytosol] + Phosphate [cytosol] + H+ [cytosol] + Butyro-betaine [cytosol] | several | - | 1036177_._3_._peg_._930 and 1036177_._3_._peg_._930 and 1036177_._3_._peg_._931 | -
Gly-Cys ABC transporters | H2O [cytosol] + ATP [cytosol] + Gly-Cys [extracellular] → ADP [cytosol] + Phosphate [cytosol] + H+ [cytosol] + Gly-Cys [cytosol] | several | 3.A.1.5.- | 1036177_._3_._peg_._1689 or 1036177_._3_._peg_._1687 or 1036177_._3_._peg_._1688 or (1036177_._3_._peg_._1279 or 1036177_._3_._peg_._1685 or 1036177_._3_._peg_._592 or 1036177_._3_._peg_._613 or 1036177_._3_._peg_._692 or 1036177_._3_._peg_._781 or 1036177_._3_._peg_._782) | -
Xanthine ion-coupled transport | H+ [extracellular] + XAN [extracellular] ⇌ H+ [cytosol] + XAN [cytosol] | several | 2.A.40.-.- | 1036177_._3_._peg_._2850 | -
oligopeptide-transporting ATPase | H2O [cytosol] + ATP [cytosol] + Gly-Gln [extracellular] → ADP [cytosol] + Phosphate [cytosol] + H+ [cytosol] + Gly-Gln [cytosol] | several | 3.6.3.23, 3.A.1.5.- | 1036177_._3_._peg_._1689 or 1036177_._3_._peg_._1687 or 1036177_._3_._peg_._1688 or (1036177_._3_._peg_._1279 or 1036177_._3_._peg_._1685 or 1036177_._3_._peg_._592 or 1036177_._3_._peg_._613 or 1036177_._3_._peg_._692 or 1036177_._3_._peg_._781 or 1036177_._3_._peg_._782) | -
allantoin transport in via proton symport | H+ [extracellular] + Allantoin [extracellular] ⇌ H+ [cytosol] + Allantoin [cytosol] | several | - | 1036177_._3_._peg_._342 | -
riboflavin transport in via proton symport | H+ [extracellular] + Riboflavin [extracellular] ⇌ H+ [cytosol] + Riboflavin [cytosol] | several | - | 1036177_._3_._peg_._2187 | -
D-alanine transport via proton symport | H+ [extracellular] + D-Alanine [extracellular] ⇌ H+ [cytosol] + D-Alanine [cytosol] | several | 2.A.3.1.- | (1036177_._3_._peg_._2126 or 1036177_._3_._peg_._2541 or 1036177_._3_._peg_._314) or (1036177_._3_._peg_._2126 or 1036177_._3_._peg_._2541 or 1036177_._3_._peg_._314) | -
D-galactose transport in via proton symport | H+ [extracellular] + Galactose [extracellular] ⇌ H+ [cytosol] + Galactose [cytosol] | several | - | 1036177_._3_._peg_._489 | -
cytosine transport in via proton symport | H+ [extracellular] + Cytosine [extracellular] ⇌ H+ [cytosol] + Cytosine [cytosol] | several | - | 1036177_._3_._peg_._342 | -
Na+/malate symporter | L-Malate [extracellular] + Na+ [extracellular] ⇌ L-Malate [cytosol] + Na+ [cytosol] | several | - | 1036177_._3_._peg_._1550 or 1036177_._3_._peg_._661 | -
a-ketoglutarate/malate translocator, extracellular | 2-Oxoglutarate [cytosol] + L-Malate [extracellular] ⇌ 2-Oxoglutarate [extracellular] + L-Malate [cytosol] | several | - | 1036177_._3_._peg_._1537 | -
Transport of a-ketoglutarate, extracellular | 2-Oxoglutarate [extracellular] + H+ [extracellular] ⇌ 2-Oxoglutarate [cytosol] + H+ [cytosol] | several | 2.A.1.6.- | 1036177_._3_._peg_._1550 or 1036177_._3_._peg_._661 | -
Maltose permease MAL31 | H+ [extracellular] + L-Malate [extracellular] ⇌ H+ [cytosol] + L-Malate [cytosol] | several | 2.A.56.-.- | 1036177_._3_._peg_._1550 or 1036177_._3_._peg_._661 | -
Thiamine transporter | H+ [extracellular] + Thiamin [extracellular] ⇌ H+ [cytosol] + Thiamin [cytosol] | several | - | 1036177_._3_._peg_._342 | -
L-lactate reversible transport via proton symport | H+ [extracellular] + L-Lactate [extracellular] ⇌ H+ [cytosol] + L-Lactate [cytosol] | several | - | 1036177_._3_._peg_._2129 | -
L-lysine reversible transport via proton symport | L-Lysine [extracellular] + H+ [extracellular] ⇌ L-Lysine [cytosol] + H+ [cytosol] | several | - | 1036177_._3_._peg_._1474 | -
Glycine betaine transport via ABC system | H2O [cytosol] + ATP [cytosol] + BET [extracellular] → ADP [cytosol] + Phosphate [cytosol] + H+ [cytosol] + BET [cytosol] | several | 3.A.1.12.- | (1036177_._3_._peg_._930 and 1036177_._3_._peg_._930 and 1036177_._3_._peg_._931) or 1036177_._3_._peg_._931 | -
Gly-Try ABC transporters | H2O [cytosol] + ATP [cytosol] + Gly-Tyr [extracellular] → ADP [cytosol] + Phosphate [cytosol] + H+ [cytosol] + Gly-Tyr [cytosol] | several | 3.A.1.5.- | 1036177_._3_._peg_._1689 or 1036177_._3_._peg_._1687 or 1036177_._3_._peg_._1688 or (1036177_._3_._peg_._1279 or 1036177_._3_._peg_._1685 or 1036177_._3_._peg_._592 or 1036177_._3_._peg_._613 or 1036177_._3_._peg_._692 or 1036177_._3_._peg_._781 or 1036177_._3_._peg_._782) | -
ATP phosphohydrolase (ferric-ion-transporting) | H2O [cytosol] + ATP [cytosol] + fe3 [extracellular] → ADP [cytosol] + Phosphate [cytosol] + H+ [cytosol] + fe3 [cytosol] | several | 3.6.3.30, 7.2.2.e | - | -
Proton sodium antiport | H+ [cytosol] + Na+ [extracellular] ⇌ H+ [extracellular] + Na+ [cytosol] | several | - | (1036177_._3_._peg_._2949 or 1036177_._3_._peg_._963 or 1036177_._3_._peg_._968) or (1036177_._3_._peg_._1309 or 1036177_._3_._peg_._1385 or 1036177_._3_._peg_._2773 or 1036177_._3_._peg_._2824) or (1036177_._3_._peg_._1309 or 1036177_._3_._peg_._1385 or 1036177_._3_._peg_._2773 or 1036177_._3_._peg_._2824) | -
manganese transport in via proton symport | Mn2+ [extracellular] + H+ [extracellular] → Mn2+ [cytosol] + H+ [cytosol] | several | 2.A.55.-.- | 1036177_._3_._peg_._1709 or 1036177_._3_._peg_._29 or 1036177_._3_._peg_._838 | -
cobalt transport in/out via permease (no H+) | Co2+ [cytosol] ⇌ Co2+ [extracellular] | several | - | 1036177_._3_._peg_._2508 | -
arsenobetaine transport in via ABC system | H2O [cytosol] + ATP [cytosol] + ARSENOBETAINE [extracellular] → ADP [cytosol] + Phosphate [cytosol] + H+ [cytosol] + ARSENOBETAINE [cytosol] | several | - | 1036177_._3_._peg_._930 and 1036177_._3_._peg_._930 and 1036177_._3_._peg_._931 | -
L-methionine S-oxide transport via ABC system | H2O [cytosol] + ATP [cytosol] + L-Methionine S-oxide [extracellular] → ADP [cytosol] + Phosphate [cytosol] + H+ [cytosol] + L-Methionine S-oxide [cytosol] | several | - | (1036177_._3_._peg_._2070 or 1036177_._3_._peg_._2641 or 1036177_._3_._peg_._903) and (1036177_._3_._peg_._2071 or 1036177_._3_._peg_._2640 or 1036177_._3_._peg_._901) | -
Mercury (Hg+2) ABC transporter | H2O [cytosol] + ATP [cytosol] + Hg2+ [cytosol] → ADP [cytosol] + Phosphate [cytosol] + H+ [cytosol] + Hg2+ [extracellular] | several | - | 1036177_._3_._peg_._305 or 1036177_._3_._peg_._334 or 1036177_._3_._peg_._81 | -
oligopeptide-transporting ATPase | H2O [cytosol] + ATP [cytosol] + Ala-Leu [extracellular] → ADP [cytosol] + Phosphate [cytosol] + H+ [cytosol] + Ala-Leu [cytosol] | several | 3.6.3.23, 3.A.1.5.- | 1036177_._3_._peg_._1689 or 1036177_._3_._peg_._1687 or 1036177_._3_._peg_._1688 or (1036177_._3_._peg_._1279 or 1036177_._3_._peg_._1685 or 1036177_._3_._peg_._592 or 1036177_._3_._peg_._613 or 1036177_._3_._peg_._692 or 1036177_._3_._peg_._781 or 1036177_._3_._peg_._782) | -
oligopeptide-transporting ATPase | H2O [cytosol] + ATP [cytosol] + gly-asp-L [extracellular] → ADP [cytosol] + Phosphate [cytosol] + H+ [cytosol] + gly-asp-L [cytosol] | several | 3.6.3.23 | 1036177_._3_._peg_._1689 or 1036177_._3_._peg_._1687 or 1036177_._3_._peg_._1688 or (1036177_._3_._peg_._1279 or 1036177_._3_._peg_._1685 or 1036177_._3_._peg_._592 or 1036177_._3_._peg_._613 or 1036177_._3_._peg_._692 or 1036177_._3_._peg_._781 or 1036177_._3_._peg_._782) | -
cytochrome oxidase bd (menaquinol-8: 2 protons) | 0.5 O2 [cytosol] + 2 H+ [cytosol] + Menaquinol 8 [cytosol] → H2O [cytosol] + 2 H+ [extracellular] + Menaquinone 8 [cytosol] | several | - | 1036177_._3_._peg_._1569 or 1036177_._3_._peg_._1570 | -
monosaccharide-transporting ATPase | H2O [cytosol] + ATP [cytosol] + D-Ribose [extracellular] → ADP [cytosol] + Phosphate [cytosol] + H+ [cytosol] + D-Ribose [cytosol] | several | 3.6.3.17 | 1036177_._3_._peg_._569 | -
Hypoxanthine ion-coupled transport | H+ [extracellular] + HYXN [extracellular] ⇌ H+ [cytosol] + HYXN [cytosol] | several | - | 1036177_._3_._peg_._1340 or 1036177_._3_._peg_._2852 | -
Crotono-betaine ABC transport | H2O [cytosol] + ATP [cytosol] + crotonobetaine [extracellular] → ADP [cytosol] + Phosphate [cytosol] + H+ [cytosol] + crotonobetaine [cytosol] | several | - | 1036177_._3_._peg_._930 and 1036177_._3_._peg_._930 and 1036177_._3_._peg_._931 | -
Dipeptide transport via ABC system (gly-pro-L) | H2O [cytosol] + ATP [cytosol] + gly-pro-L [extracellular] → ADP [cytosol] + Phosphate [cytosol] + H+ [cytosol] + gly-pro-L [cytosol] | several | 3.A.1.5.- | 1036177_._3_._peg_._1689 or 1036177_._3_._peg_._1687 or 1036177_._3_._peg_._1688 or (1036177_._3_._peg_._1279 or 1036177_._3_._peg_._1685 or 1036177_._3_._peg_._592 or 1036177_._3_._peg_._613 or 1036177_._3_._peg_._692 or 1036177_._3_._peg_._781 or 1036177_._3_._peg_._782) | -
Gly-Leu ABC transporters | H2O [cytosol] + ATP [cytosol] + Gly-Leu [extracellular] → ADP [cytosol] + Phosphate [cytosol] + H+ [cytosol] + Gly-Leu [cytosol] | several | 3.A.1.5.- | 1036177_._3_._peg_._1689 or 1036177_._3_._peg_._1687 or 1036177_._3_._peg_._1688 or (1036177_._3_._peg_._1279 or 1036177_._3_._peg_._1685 or 1036177_._3_._peg_._592 or 1036177_._3_._peg_._613 or 1036177_._3_._peg_._692 or 1036177_._3_._peg_._781 or 1036177_._3_._peg_._782) | -
Biotin ABC transporter | H2O [cytosol] + ATP [cytosol] + BIOT [extracellular] → ADP [cytosol] + Phosphate [cytosol] + H+ [cytosol] + BIOT [cytosol] | several | - | 1036177_._3_._peg_._897 | -
ABC-type manganese permease complex | H2O [cytosol] + ATP [cytosol] + Mn2+ [extracellular] → ADP [cytosol] + Phosphate [cytosol] + Mn2+ [cytosol] + H+ [cytosol] | several | 3.6.3.35, 3.A.1.15.-, 7.2.2.c | 1036177_._3_._peg_._1544 and 1036177_._3_._peg_._1545 and 1036177_._3_._peg_._1547 | -
O2 transport via diffusion | O2 [extracellular] ⇌ O2 [cytosol] | several | - | - | -
Dipeptide transport via ABC system (gly-glu) | H2O [cytosol] + ATP [cytosol] + gly-glu-L [extracellular] → ADP [cytosol] + Phosphate [cytosol] + H+ [cytosol] + gly-glu-L [cytosol] | several | - | 1036177_._3_._peg_._1689 or 1036177_._3_._peg_._1687 or 1036177_._3_._peg_._1688 or (1036177_._3_._peg_._1279 or 1036177_._3_._peg_._1685 or 1036177_._3_._peg_._592 or 1036177_._3_._peg_._613 or 1036177_._3_._peg_._692 or 1036177_._3_._peg_._781 or 1036177_._3_._peg_._782) | -
oligopeptide-transporting ATPase | H2O [cytosol] + ATP [cytosol] + Ala-Gln [extracellular] → ADP [cytosol] + Phosphate [cytosol] + H+ [cytosol] + Ala-Gln [cytosol] | several | 3.6.3.23, 3.A.1.5.- | 1036177_._3_._peg_._1689 or 1036177_._3_._peg_._1687 or 1036177_._3_._peg_._1688 or (1036177_._3_._peg_._1279 or 1036177_._3_._peg_._1685 or 1036177_._3_._peg_._592 or 1036177_._3_._peg_._613 or 1036177_._3_._peg_._692 or 1036177_._3_._peg_._781 or 1036177_._3_._peg_._782) | -
Uracil permease | H+ [extracellular] + Uracil [extracellular] ⇌ H+ [cytosol] + Uracil [cytosol] | several | 2.A.40.-.- | 1036177_._3_._peg_._342 or 1036177_._3_._peg_._2658 | -
ATP phosphohydrolase (polar-amino-acid-importing) | H2O [cytosol] + ATP [cytosol] + L-Glutamine [extracellular] → ADP [cytosol] + Phosphate [cytosol] + L-Glutamine [cytosol] + H+ [cytosol] | several | 3.6.3.21, 7.4.2.1 | 1036177_._3_._peg_._1364 | -
Dipeptide transport via ABC system (met-ala) | H2O [cytosol] + ATP [cytosol] + met-L-ala-L [extracellular] → ADP [cytosol] + Phosphate [cytosol] + H+ [cytosol] + met-L-ala-L [cytosol] | several | 3.A.1.5.- | 1036177_._3_._peg_._1689 or 1036177_._3_._peg_._1687 or 1036177_._3_._peg_._1688 or (1036177_._3_._peg_._1279 or 1036177_._3_._peg_._1685 or 1036177_._3_._peg_._592 or 1036177_._3_._peg_._613 or 1036177_._3_._peg_._692 or 1036177_._3_._peg_._781 or 1036177_._3_._peg_._782) | -
Dipeptide transport via ABC system (gly-asn) | H2O [cytosol] + ATP [cytosol] + gly-asn-L [extracellular] → ADP [cytosol] + Phosphate [cytosol] + H+ [cytosol] + gly-asn-L [cytosol] | several | 3.A.1.5.- | 1036177_._3_._peg_._1689 or 1036177_._3_._peg_._1687 or 1036177_._3_._peg_._1688 or (1036177_._3_._peg_._1279 or 1036177_._3_._peg_._1685 or 1036177_._3_._peg_._592 or 1036177_._3_._peg_._613 or 1036177_._3_._peg_._692 or 1036177_._3_._peg_._781 or 1036177_._3_._peg_._782) | -
Potassium uptake | K+ [extracellular] ⇌ K+ [cytosol] | several | 1.A.1.-.- | 1036177_._3_._peg_._2561 | -
oligopeptide-transporting ATPase | H2O [cytosol] + ATP [cytosol] + Ala-His [extracellular] → ADP [cytosol] + Phosphate [cytosol] + H+ [cytosol] + Ala-His [cytosol] | several | 3.6.3.23, 3.A.1.5.- | 1036177_._3_._peg_._1689 or 1036177_._3_._peg_._1687 or 1036177_._3_._peg_._1688 or (1036177_._3_._peg_._1279 or 1036177_._3_._peg_._1685 or 1036177_._3_._peg_._592 or 1036177_._3_._peg_._613 or 1036177_._3_._peg_._692 or 1036177_._3_._peg_._781 or 1036177_._3_._peg_._782) | -
thiamine transport via ABC system | H2O [cytosol] + ATP [cytosol] + Thiamin [extracellular] → ADP [cytosol] + Phosphate [cytosol] + H+ [cytosol] + Thiamin [cytosol] | several | 7.6.2.p | 1036177_._3_._peg_._797 and 1036177_._3_._peg_._798 | -
CO2 transporter via diffusion | CO2 [extracellular] ⇌ CO2 [cytosol] | several | - | - | -
chlorideion transport out via diffusion | Cl- [extracellular] → Cl- [cytosol] | several | - | - | -
Pantothenate sodium symporter | PAN [extracellular] + Na+ [extracellular] → PAN [cytosol] + Na+ [cytosol] | several | - | - | -
calcium transport in/out via proton antiporter | Ca2+ [extracellular] + H+ [cytosol] → Ca2+ [cytosol] + H+ [extracellular] | several | 2.A.19.-.- | - | -
Heme transport via ABC system | H2O [cytosol] + ATP [cytosol] + Heme [extracellular] → ADP [cytosol] + Phosphate [cytosol] + Heme [cytosol] + H+ [cytosol] | several | - | - | -
ATP-dependent permease AUS1 | Lanosterol [extracellular] → Lanosterol [cytosol] | several | - | - | -
Branched chain amino acid:H+ symporter (Isoleucine) | H+ [extracellular] + L-Isoleucine [extracellular] → H+ [cytosol] + L-Isoleucine [cytosol] | several | - | - | -
sulfate transport in via proton symport | Sulfate [extracellular] + H+ [extracellular] → Sulfate [cytosol] + H+ [cytosol] | several | 2.A.53.-.- | - | -
NMN permease | Nicotinamide ribonucleotide [extracellular] → Nicotinamide ribonucleotide [cytosol] | several | - | - | -
Menaquinone transport | Menaquinone 7 [extracellular] → Menaquinone 7 [cytosol] | several | - | - | -
folate transport via proton simport | H+ [extracellular] + Folate [extracellular] → H+ [cytosol] + Folate [cytosol] | several | - | - | -
spermidine transport via ABC system | H2O [cytosol] + ATP [cytosol] + Spermidine [extracellular] → ADP [cytosol] + Phosphate [cytosol] + H+ [cytosol] + Spermidine [cytosol] | several | 3.6.3.31 | - | -
Octadecanoate transport via proton symport | H+ [extracellular] + ocdca [extracellular] → H+ [cytosol] + ocdca [cytosol] | several | - | - | -
L-valine transport in via proton symport | H+ [extracellular] + L-Valine [extracellular] → H+ [cytosol] + L-Valine [cytosol] | several | - | - | -
Copper transport via ABC system | H2O [cytosol] + ATP [cytosol] + Cu2+ [extracellular] → ADP [cytosol] + Phosphate [cytosol] + Cu2+ [cytosol] + H+ [cytosol] | several | - | 1036177_._3_._peg_._305 or 1036177_._3_._peg_._334 or 1036177_._3_._peg_._81 | -
Copper-transporting ATPase | H2O [cytosol] + ATP [cytosol] + Cu2+ [cytosol] → ADP [cytosol] + Phosphate [cytosol] + Cu2+ [extracellular] + H+ [cytosol] | several | 3.6.3.-, 3.6.3.4, 3.A.3.-.- | 1036177_._3_._peg_._305 or 1036177_._3_._peg_._334 or 1036177_._3_._peg_._81 | -
Mg2+-importing ATPase | H2O [cytosol] + ATP [cytosol] + Mg [extracellular] → ADP [cytosol] + Phosphate [cytosol] + H+ [cytosol] + Mg [cytosol] | several | 3.6.3.2, 7.2.2.m | - | -
magnesium transport in/out via permease (no H+) | Mg [cytosol] ⇌ Mg [extracellular] | several | 1.A.35.-.- | 1036177_._3_._peg_._2508 | -

Genes: 1036177_._3_._peg_._1569, 1036177_._3_._peg_._2070, 1036177_._3_._peg_._2641, 1036177_._3_._peg_._903, 1036177_._3_._peg_._2071, 1036177_._3_._peg_._2640, 1036177_._3_._peg_._901, 1036177_._3_._peg_._305, 1036177_._3_._peg_._334, 1036177_._3_._peg_._81, 1036177_._3_._peg_._2126, 1036177_._3_._peg_._2541, 1036177_._3_._peg_._314, 1036177_._3_._peg_._1689, 1036177_._3_._peg_._1687, 1036177_._3_._peg_._1688, 1036177_._3_._peg_._1279, 1036177_._3_._peg_._1685, 1036177_._3_._peg_._592, 1036177_._3_._peg_._613, 1036177_._3_._peg_._692, 1036177_._3_._peg_._781, 1036177_._3_._peg_._782, 1036177_._3_._peg_._1370, 1036177_._3_._peg_._1785, 1036177_._3_._peg_._449, 1036177_._3_._peg_._463, 1036177_._3_._peg_._1695, 1036177_._3_._peg_._2416, 1036177_._3_._peg_._453, 1036177_._3_._peg_._454, 1036177_._3_._peg_._1732, 1036177_._3_._peg_._1731, 1036177_._3_._peg_._2942, 1036177_._3_._peg_._489, 1036177_._3_._peg_._810, 1036177_._3_._peg_._812, 1036177_._3_._peg_._1672, 1036177_._3_._peg_._913, 1036177_._3_._peg_._1852, 1036177_._3_._peg_._1229, 1036177_._3_._peg_._1239, 1036177_._3_._peg_._1242, 1036177_._3_._peg_._1243, 1036177_._3_._peg_._1240, 1036177_._3_._peg_._1241, 1036177_._3_._peg_._1570, 1036177_._3_._peg_._1948, 1036177_._3_._peg_._1013, 1036177_._3_._peg_._219, 1036177_._3_._peg_._770, 1036177_._3_._peg_._479, 1036177_._3_._peg_._480, 1036177_._3_._peg_._1033, 1036177_._3_._peg_._1450, 1036177_._3_._peg_._892, 1036177_._3_._peg_._124, 1036177_._3_._peg_._10, 1036177_._3_._peg_._2717, 1036177_._3_._peg_._930, 1036177_._3_._peg_._931, 1036177_._3_._peg_._2850, 1036177_._3_._peg_._342, 1036177_._3_._peg_._2187, 1036177_._3_._peg_._563, 1036177_._3_._peg_._565, 1036177_._3_._peg_._1537, 1036177_._3_._peg_._1550, 1036177_._3_._peg_._661, 1036177_._3_._peg_._1153, 1036177_._3_._peg_._1151, 1036177_._3_._peg_._1156, 1036177_._3_._peg_._1157, 1036177_._3_._peg_._1152, 1036177_._3_._peg_._2129, 1036177_._3_._peg_._1474, 1036177_._3_._peg_._2949, 1036177_._3_._peg_._963, 1036177_._3_._peg_._968, 1036177_._3_._peg_._1309, 1036177_._3_._peg_._1385, 1036177_._3_._peg_._2773, 1036177_._3_._peg_._2824, 1036177_._3_._peg_._1709, 1036177_._3_._peg_._29, 1036177_._3_._peg_._838, 1036177_._3_._peg_._2508, 1036177_._3_._peg_._238, 1036177_._3_._peg_._831, 1036177_._3_._peg_._832, 1036177_._3_._peg_._569, 1036177_._3_._peg_._1340, 1036177_._3_._peg_._2852, 1036177_._3_._peg_._897, 1036177_._3_._peg_._1544, 1036177_._3_._peg_._1545, 1036177_._3_._peg_._1547, 1036177_._3_._peg_._2658, 1036177_._3_._peg_._1364, 1036177_._3_._peg_._2561, 1036177_._3_._peg_._797, 1036177_._3_._peg_._798, 1036177_._3_._peg_._148, 1036177_._3_._peg_._1592, 1036177_._3_._peg_._1786, 1036177_._3_._peg_._444, 1036177_._3_._peg_._45, 1036177_._3_._peg_._848, 1036177_._3_._peg_._987, 1036177_._3_._peg_._990, 1036177_._3_._peg_._1784, 1036177_._3_._peg_._2910, 1036177_._3_._peg_._2911, 1036177_._3_._peg_._44